SRR9222348.asm1 (Gibbons-Lab/2021_microbiome_course_data): Lysine biosynthesis
Organism: an organism or community that the file does not name
7 reactions and 4 genes.
The model file names no subsystems; reactions are grouped by the subsystem or pathway that their identifiers have in BiGG, VMH, KEGG or MetaCyc, so a group may be only a fragment of its pathway.

1. Dihydrodipicolinate reductase (NADH) reversible (DHDPRx_r), EC 1.3.1.26
   2,3-Dihydrodipicolinate + H+ + NADH => NAD+ + 2,3,4,5-Tetrahydrodipicolinate  (cytosol)
   Genes: k141_119_57
   MetaNetX MNXR134417

2. L-2,3,4,5-tetrahydrodipicolinate N2-acetyltransferase (THPAT), EC 2.3.1.-, 2.3.1.89
   Acetyl-CoA + H2O + 2,3,4,5-Tetrahydrodipicolinate <=> CoA + N-Acetyl-L-2-amino-6-oxopimelate  (cytosol)
   Genes: k141_402_122
   Rhea 13085, 13086; KEGG R04364; MetaNetX MNXR95864

3. E N-acetyl-L,L-diaminopimelate aminotransferase (ADAPAT), EC 2.6.1.-
   L-Glutamate + N-Acetyl-L-2-amino-6-oxopimelate <=> 2-Oxoglutarate + N6-Acetyl-LL-2,6-diaminoheptanedioate  (cytosol)
   Genes: k141_1171_170
   Rhea 25315, 25316; KEGG R04467; MetaNetX MNXR95434

4. AACT
   Acetyl-CoA + 2-Oxoglutarate + H2O + 2 H+ <=> CoA + 2 Hydroxybutane 1 2 4 tricarboxylate C7H7O7  (cytosol)
   Genes: k141_402_109

5. HCITI
   2 Hydroxybutane 1 2 4 tricarboxylate C7H7O7 <=> Homoisocitrate C7H7O7  (cytosol)

6. HICITD
   Homoisocitrate C7H7O7 + NAD+ <=> 2 Oxoadipate + CO2 + 3 H+ + NADH  (cytosol)
   Genes: k141_402_109

7. N-acetyl-L,L-diaminopimelate deacetylase (DAPDA), EC 3.5.1.47
   H2O + N6-Acetyl-LL-2,6-diaminoheptanedioate <=> LL-2,6-Diaminoheptanedioate + Acetate  (cytosol)
   Rhea 20405, 20406; KEGG R02733; MetaNetX MNXR97140

Genes: k141_402_109, k141_1171_170, k141_119_57, k141_402_122